One subsystem of Leaf374 (apachecolab/GEM-Generation-Pipeline), a genome-scale metabolic model of an organism or community that the file does not name: 919 reactions and 357 genes (part 5 of 5).

- (S)-3-Hydroxydecanoyl-CoA + NAD+ => 3-Oxodecanoyl-CoA + H+ + NADH in the cytosol. 3-hydroxyacyl-CoA dehydrogenase (3-oxodecanoyl-CoA) (EC 1.1.1.211, 1.1.1.35), encoded by WP_056865811.1.
- (S)-3-Hydroxydodecanoyl-CoA + NAD+ => 3-Oxododecanoyl-CoA + H+ + NADH in the cytosol. 3-hydroxyacyl-CoA dehydrogenase (3-oxododecanoyl-CoA) (EC 1.1.1.211, 1.1.1.35), encoded by WP_056865811.1.
- (S)-3-Hydroxytetradecanoyl-CoA + NAD+ => 3-Oxotetradecanoyl-CoA + H+ + NADH in the cytosol. 3-hydroxyacyl-CoA dehydrogenase (3-oxotetradecanoyl-CoA) (EC 1.1.1.211, 1.1.1.35), encoded by WP_056865811.1.
- (S)-3-Hydroxyhexadecanoyl-CoA + NAD+ => 3-Oxohexadecanoyl-CoA + H+ + NADH in the cytosol. 3-hydroxyacyl-CoA dehydrogenase (3-oxohexadecanoyl-CoA) (EC 1.1.1.211, 1.1.1.35), encoded by WP_056865811.1.
- 3-Hydroxy-2-methylpropanoate + NAD+ => H+ + S Methylmalonate semialdehyde + NADH in the cytosol. 3 hydroxyacyl CoA dehydrogenase, no gene assigned.
- Acetoacetyl-CoA + H+ + NADPH <=> (S)-3-Hydroxybutanoyl-CoA + NADP+ in the cytosol. 3-Hydroxybutanoyl-CoA:NADP+ oxidoreductase (EC 1.1.1.157, 1.1.1.35), encoded by WP_228942922.1.
- (S)-3-Hydroxybutanoyl-CoA + 4 H+ => Crotonyl-CoA + H_2O in the cytosol. HBCH, encoded by WP_228942607.1.
- 4 H+ + Vinylacetyl-CoA <=> Crotonyl-CoA in the cytosol. VACOAI_2, no gene assigned.
- L histidinylglycine [extracellular space] <=> L histidinylglycine [periplasm]. L Histidinylglycine transport via diffusion  extracellular to periplasm, no gene assigned.
- L histidinylhistidine [extracellular space] <=> L histidinylhistidine [periplasm]. L Histidinylhistidine transport via diffusion  extracellular to periplasm, no gene assigned.
- Hydroxymethylglutaryl CoA => Acetoacetate + Acetyl-CoA in the cytosol. HMGL_2, encoded by WP_056863942.1 or WP_056904006.1.
- 2-Hydroxyphenylacetate + H+ + NADH + O_2 => H_2O + Homogentisate + NAD+ in the cytosol. 2--hydroxyphenylacetate hydroxylase, no gene assigned.
- 6-hydroxymethyl dihydropterin + ATP => 6-hydroxymethyl-dihydropterin pyrophosphate + AMP + H+ in the cytosol. 6-hydroxymethyl-dihydropterin pyrophosphokinase, encoded by WP_228941600.1.
- Hexanoate (n-C6:0) [extracellular space] <=> Hexanoate (n-C6:0) [periplasm]. Hexanoate transport via diffusion (extracellular to periplasm), no gene assigned.
- ATP [cytosol] + CoA [cytosol] + H+ [periplasm] + Hexanoate (n-C6:0) [periplasm] => AMP [cytosol] + H+ [cytosol] + Hexanoyl-CoA (n-C6:0CoA) [cytosol] + Diphosphate [cytosol]. Fatty-acid-CoA ligase (hexanoate transport via vectoral Co-A coupling), encoded by WP_056863038.1 or WP_228941062.1 or WP_228941293.1.
- Isocitrate [extracellular space] <=> Isocitrate [periplasm]. Citrate transport via diffusion extracellular to periplasm, no gene assigned.
- Isocitrate [periplasm] + Sodium [periplasm] => Isocitrate [cytosol] + Sodium [cytosol]. Citrate transport via sodium symport  periplasm, encoded by WP_056862704.1 and WP_228942036.1.
- Isocitrate [periplasm] => Isocitrate [cytosol]. Isocitrate transport periplasm, encoded by WP_228942036.1.
- H+ [periplasm] + Indole 3 acetate [cytosol] => H+ [cytosol] + Indole 3 acetate [periplasm]. Indole 3 acetic acid export  periplasm, encoded by WP_056905190.1.
- Indole 3 acetate [periplasm] <=> Indole 3 acetate [extracellular space]. Indole 3 acetate transport  exterior, no gene assigned.
- H+ [periplasm] + Indole [cytosol] => H+ [cytosol] + Indole [extracellular space]. Indole transport out via proton antiport  cytosolexternal, encoded by WP_056865225.1.
- Indole [extracellular space] <=> Indole [periplasm]. Indole transport via diffusion (extracellular to periplasm), no gene assigned.
- H+ [periplasm] + Indole [periplasm] => H+ [cytosol] + Indole [extracellular space]. Indole transport out via proton antiport  periplasmexternal, encoded by WP_056865225.1.
- Myo-Inositol [extracellular space] <=> Myo-Inositol [cytosol]. Myo-Inositol transport (transport mechanism unknown - evidence from biolog data), no gene assigned.
- Isethionic acid [extracellular space] <=> Isethionic acid [periplasm]. Isethionate transport via diffusion (extracellular to periplasm), no gene assigned.
- (S)-2-Aceto-2-hydroxybutanoate => (R)-3-Hydroxy-3-methyl-2-oxopentanoate in the cytosol. Ketol-acid reductoisomerase, encoded by WP_156697747.1.
- (R)-3-Hydroxy-3-methyl-2-oxopentanoate + H+ + NADPH => (R)-2,3-Dihydroxy-3-methylpentanoate + NADP+ in the cytosol. Ketol-acid reductoisomerase, (R)-2,3-Dihydroxy-3-methylpentanoate forming, encoded by WP_156697747.1.
- (R)-2,3-Dihydroxy-3-methylpentanoate => R 2 Oxo 3 methylpentanoate + H_2O in the cytosol. Dihydroxy acid dehydratase  2 3 dihydroxy 3 methylpentanoate, no gene assigned.
- H+ [periplasm] + Potassium [periplasm] => H+ [cytosol] + Potassium [cytosol]. Potassium transport in via proton symport (periplasm), encoded by WP_056862988.1.
- H+ [extracellular space] + Potassium [extracellular space] => H+ [cytosol] + Potassium [cytosol]. Potassium reversible transport  via proton symport, encoded by WP_228941384.1.
- L-alanine-L-glutamate [extracellular space] <=> L-alanine-L-glutamate [periplasm]. L-alanyl-L-glutamate transport via diffusion (extracellular to periplasm), no gene assigned.
- H+ [periplasm] + Lactose [cytosol] => H+ [cytosol] + Lactose [periplasm]. Lactose transport via proton aniport (periplasm), encoded by WP_056863855.1.
- H_2O + Lactose => D-Galactose + D-Glucose in the periplasm. B-galactosidase (EC 3.2.1.108, 3.2.1.23), no gene assigned.
- Leucylleucine [extracellular space] <=> Leucylleucine [periplasm]. Leucylleucine transport via diffusion  extracellular to periplasm, no gene assigned.
- L-Lysine [extracellular space] <=> L-Lysine [cytosol]. LYStiDF, encoded by WP_156697698.1.
- L-Lysine [extracellular space] <=> L-Lysine [periplasm]. L-lysine transport via diffusion (extracellular to periplasm), no gene assigned.
- ATP + Maltose <=> ADP + H+ + Alpha-maltose 1-phosphate in the cytosol. RXN-12960, encoded by WP_228941286.1 or WP_228942612.1.
- 2 Alpha-maltose 1-phosphate => Glycogen 4 units linear glucan + 2 Phosphate in the cytosol. Maltosyltransferase  4 units specific, no gene assigned.
- H+ [extracellular space] + L-Malate [cytosol] => H+ [cytosol] + L-Malate [extracellular space]. MALt3r, encoded by WP_056905190.1.
- 5-Methylcytosine [extracellular space] <=> 5-Methylcytosine [periplasm]. Cytosine transport in via diffusion, no gene assigned.
- 5-Methylcytosine [periplasm] + H+ [periplasm] => 5-Methylcytosine [cytosol] + H+ [cytosol]. Cytosine transport in via proton symport  periplasm, no gene assigned.
- 2-C-methyl-D-erythritol 2,4-cyclodiphosphate + H+ => 1-hydroxy-2-methyl-2-(E)-butenyl 4-diphosphate + H_2O in the cytosol. 2C-methyl-D-erythritol 2,4 cyclodiphosphate dehydratase, no gene assigned.
- H+ [extracellular space] + Melibiose [extracellular space] => H+ [cytosol] + Melibiose [cytosol]. Melibiose transport in via symport, no gene assigned.
- H+ [periplasm] + Melibiose [cytosol] => H+ [cytosol] + Melibiose [periplasm]. Melibiose transport in via antiport (periplasm), encoded by WP_056863855.1.
- H+ [periplasm] + Melibiose [periplasm] => H+ [cytosol] + Melibiose [cytosol]. Melibiose transport in via symport (periplasm), no gene assigned.
- L methionine R oxide + Reduced thioredoxin => H_2O + L-Methionine + Oxidized thioredoxin in the cytosol. L methionine R oxide reductase  trdrd, no gene assigned.
- Magnesium [extracellular space] <=> Magnesium [periplasm]. Magnesium (Mg+2) transport via diffusion (extracellular to periplasm), no gene assigned.
- Magnesium [periplasm] => Magnesium [cytosol]. Magnesium (+2) transport in via diffusion, encoded by WP_193661215.1.
- H+ [periplasm] + Manganese [cytosol] => H+ [cytosol] + Manganese [periplasm]. Manganese (Mn+2) transport out via proton antiport (periplasm), encoded by WP_228942652.1.
- D-Mannitol [extracellular space] <=> D-Mannitol [periplasm]. Mannitol transport via diffusion (extracellular to periplasm), no gene assigned.
- D-Mannitol [periplasm] + Phosphoenolpyruvate [cytosol] => D-Mannitol 1-phosphate [cytosol] + Pyruvate [cytosol]. Mannitol transport via PEP:Pyr PTS (periplasm), encoded by WP_228942174.1 or (WP_056863483.1 and WP_082500122.1 and WP_162242360.1).
- 2 Undecaprenyl-diphospho-N-acetylmuramoyl-(N-acetylglucosamine)-L-ala-D-glu-meso-2,6-diaminopimeloyl-D-ala-D-ala [cytosol] => 2 H+ [cytosol] + Two linked disacharide pentapeptide murein units (uncrosslinked, middle of chain) [periplasm] + 2 Undecaprenyl diphosphate [cytosol]. Murein polymerizing transglycosylase, encoded by WP_056903208.1 or WP_228942005.1 or WP_228942008.1 or (WP_228942005.1 and WP_228942895.1) or (WP_056903208.1 and WP_228942005.1 and WP_228942895.1).
- Two linked disacharide pentapeptide murein units (uncrosslinked, middle of chain) => D-Alanine + Two disacharide linked murein units, pentapeptide crosslinked tetrapeptide (A2pm->D-ala) (middle of chain) in the periplasm. Murein crosslinking transpeptidase 1A:(A2pm->D-ala) (periplasm), encoded by WP_056865126.1 or WP_056903208.1 or WP_228942342.1.
- H_2O + Two disacharide linked murein units, pentapeptide crosslinked tetrapeptide (A2pm->D-ala) (middle of chain) => Two linked disacharide pentapeptide and tetrapeptide murein units (uncrosslinked, middle of chain) in the periplasm. Murein D,D-endopeptidase (murein5px4p) (periplasm), encoded by WP_228941129.1 or WP_228943309.1.
- H_2O + Two linked disacharide pentapeptide and tetrapeptide murein units (uncrosslinked, middle of chain) => D-Alanine + Two linked disacharide tetrapeptide murein units (uncrosslinked, middle of chain) in the periplasm. Murein D,D-carboxypeptidase (murein5p4p) (periplasm) (EC 3.4.16.4), no gene assigned.
- Two linked disacharide tetrapeptide murein units (uncrosslinked, middle of chain) => 2 N-Acetyl-D-glucosamine(anhydrous)N-Acetylmuramyl-tetrapeptide in the periplasm. Murein lytic transglycosylase (murein4p4p) (periplasm), encoded by WP_200920230.1.
- N-Acetyl-D-glucosamine(anhydrous)N-Acetylmuramyl-tetrapeptide + H_2O => L-alanine-D-glutamate-meso-2,6-diaminoheptanedioate-D-alanine + N-Acetyl-D-glucosamine(anhydrous)N-Acetylmuramic acid in the periplasm. N-Acetyl-D-glucosamine(anhydrous)N-Acetylmuramyl-tetrapeptide amidase (periplasm), encoded by WP_228941370.1.
- N-Acetyl-D-glucosamine(anhydrous)N-Acetylmuramyl-tetrapeptide + H_2O => D-Alanine + N-Acetyl-D-glucosamine(anhydrous)N-Acetylmuramyl-tripeptide in the periplasm. N-Acetyl-D-glucosamine(anhydrous)N-Acetylmuramyl-tetrapeptide L,D-carboxypeptidase (periplasmic), encoded by WP_228941129.1.
- N-Acetyl-D-glucosamine(anhydrous)N-Acetylmuramyl-tripeptide + H_2O => L-alanine-D-glutamate-meso-2,6-diaminoheptanedioate + N-Acetyl-D-glucosamine(anhydrous)N-Acetylmuramic acid in the periplasm. N-Acetyl-D-glucosamine(anhydrous)N-Acetylmuramyl-tripeptide amidase (periplasm), encoded by WP_228941370.1.
- N-Acetyl-D-glucosamine(anhydrous)N-Acetylmuramyl-tripeptide [periplasm] + H+ [periplasm] => N-Acetyl-D-glucosamine(anhydrous)N-Acetylmuramyl-tripeptide [cytosol] + H+ [cytosol]. GlcNAc-anhMurNAc tripeptide transport in via proton symport (periplasm), no gene assigned.
- N-Acetyl-D-glucosamine(anhydrous)N-Acetylmuramyl-tetrapeptide [periplasm] + H+ [periplasm] => N-Acetyl-D-glucosamine(anhydrous)N-Acetylmuramyl-tetrapeptide [cytosol] + H+ [cytosol]. GlcNAc-anhMurNAc tetrapeptide transport in via proton symport (periplasm), no gene assigned.
- Two linked disacharide pentapeptide murein units (uncrosslinked, middle of chain) => D-Alanyl-D-alanine + Two disacharide linked murein units, pentapeptide corsslinked tripeptide (A2pm->A2pm) (middle of chain) in the periplasm. Murein crosslinking transpeptidase 1B:(A2pm->A2pm) (periplasm), encoded by WP_056903208.1 or WP_228942342.1.
- H_2O + Two disacharide linked murein units, pentapeptide corsslinked tripeptide (A2pm->A2pm) (middle of chain) => D-Alanyl-D-alanine + Two disacharide linked murein units, tripeptide crosslinked tripeptide (A2pm->A2pm) (middle of chain) in the periplasm. Murein L,D-carboxypeptidase (murein5px3p) (periplasm) (EC 3.4.17.13), no gene assigned.
- H_2O + Two disacharide linked murein units, tripeptide crosslinked tripeptide (A2pm->A2pm) (middle of chain) => Two linked disacharide tripeptide murein units (uncrosslinked, middle of chain) in the periplasm. Murein L,D-endopeptidase (murein3px3p) (periplasm), encoded by WP_200920035.1.
- Two linked disacharide tripeptide murein units (uncrosslinked, middle of chain) => 2 N-Acetyl-D-glucosamine(anhydrous)N-Acetylmuramyl-tripeptide in the periplasm. Murein lytic transglycosylase (murein3p3p) (periplasm), encoded by WP_200920230.1.
- H_2O + Two disacharide linked murein units, pentapeptide corsslinked tripeptide (A2pm->A2pm) (middle of chain) => Two linked disacharide pentapeptide and tripeptide murein units (uncrosslinked, middle of chain) in the periplasm. Murein L,D-endopeptidase (murein5px3p) (periplasm), encoded by WP_200920035.1.
- H_2O + Two linked disacharide pentapeptide and tripeptide murein units (uncrosslinked, middle of chain) => D-Alanine + Two linked disacharide tetrapeptide and tripeptide murein units (uncrosslinked, middle of chain) in the periplasm. Murein D,D-carboxypeptidase (murein5p3p) (periplasm) (EC 3.4.16.4), no gene assigned.
- Two linked disacharide tetrapeptide and tripeptide murein units (uncrosslinked, middle of chain) => N-Acetyl-D-glucosamine(anhydrous)N-Acetylmuramyl-tripeptide + N-Acetyl-D-glucosamine(anhydrous)N-Acetylmuramyl-tetrapeptide in the periplasm. Murein lytic transglycosylase (murein4p3p) (periplasm), encoded by WP_200920230.1.
- Two linked disacharide pentapeptide murein units (uncrosslinked, middle of chain) [periplasm] + Undecaprenyl-diphospho-N-acetylmuramoyl-(N-acetylglucosamine)-L-ala-D-glu-meso-2,6-diaminopimeloyl-D-ala-D-ala [cytosol] => H+ [cytosol] + Three linked disacharide pentapeptide murein units (uncrosslinked, middle of chain) [periplasm] + Undecaprenyl diphosphate [cytosol]. Murein polymerizing transglycosylase 2 (three linked units), encoded by WP_228942005.1 or (WP_228942005.1 and WP_228942895.1) or (WP_056903208.1 and WP_228942005.1 and WP_228942895.1).
- Three linked disacharide pentapeptide murein units (uncrosslinked, middle of chain) => 2 D-Alanine + Three disacharide linked murein units (pentapeptide crosslinked tetrapeptide (A2pm->D-ala) tetrapeptide corsslinked tetrapeptide (A2pm->D-ala)) (middle of chain) in the periplasm. Murein crosslinking transpeptidase 1A:(A2pm->D-ala) (periplasm), encoded by WP_056903208.1 or WP_228942342.1.
- H_2O + Three disacharide linked murein units (pentapeptide crosslinked tetrapeptide (A2pm->D-ala) tetrapeptide corsslinked tetrapeptide (A2pm->D-ala)) (middle of chain) => D-Alanine + Three disacharide linked murein units (tetrapeptide crosslinked tetrapeptide (A2pm->D-ala) & tetrapeptide corsslinked tetrapeptide (A2pm->D-ala)) (middle of chain) in the periplasm. Murein D,D-carboxypeptidase (murein5px4px4p) (periplasm) (EC 3.4.16.4), no gene assigned.
- H_2O + Three disacharide linked murein units (tetrapeptide crosslinked tetrapeptide (A2pm->D-ala) & tetrapeptide corsslinked tetrapeptide (A2pm->D-ala)) (middle of chain) => Three disacharide linked murein units (tetrapeptide crosslinked tetrapeptide (A2pm->D-ala), one uncrosslinked tetrapaptide) (middle of chain) in the periplasm. Murein D,D-endopeptidase (murein4px4px4p) (periplasm), encoded by WP_228941129.1 or WP_228943309.1.
- Three disacharide linked murein units (tetrapeptide crosslinked tetrapeptide (A2pm->D-ala), one uncrosslinked tetrapaptide) (middle of chain) => N-Acetyl-D-glucosamine(anhydrous)N-Acetylmuramyl-tetrapeptide + Two disacharide linked murein units, tetrapeptide corsslinked tetrapeptide (A2pm->D-ala) (middle of chain) in the periplasm. Murein lytic transglycosylase (murein4px4p4p) (periplasm), encoded by WP_200920230.1.
- H_2O + Two disacharide linked murein units, tetrapeptide corsslinked tetrapeptide (A2pm->D-ala) (middle of chain) => Two linked disacharide tetrapeptide murein units (uncrosslinked, middle of chain) in the periplasm. Murein D,D-endopeptidase (murein4px4p) (periplasm), encoded by WP_228941129.1 or WP_228943309.1.
- Nicotinate + 0.5 O_2 => 6-Hydroxynicotinate in the cytosol. Nicotinic acid 6 Hydroxylase, encoded by WP_056863350.1 and WP_056903344.1.
- 6-Hydroxynicotinate + 2 H+ + NADH + O_2 => CO_2 + 2,5-Dihydroxypyridine + H_2O + NAD+ in the cytosol. 6 hydroxynicotinic acid monooxygenase (EC 1.14.13.114), no gene assigned.
- 2,5-Dihydroxypyridine + O_2 => H+ + N-Formyl maleamic acid in the cytosol. 2 5 dihydroxypyridine dioxygenase (EC 1.13.11.9), no gene assigned.
- ADP + Adenosine 5'-(3-{5-[(2S)-5-carbamoyl-2-hydroxy-3,4-dihydropyridin-1-yl]-5-deoxy-?-D-ribofuranosyl} dihydrogen diphosphate) => AMP + H+ + NADH + Phosphate in the cytosol. NADHX dehydratase, encoded by WP_228941725.1.
- NAD+ + NADPH => NADH + NADP+ in the cytosol. NAD transhydrogenase (EC 1.6.1.1, 1.6.1.2, 1.6.1.3), encoded by WP_056863120.1 and WP_056903172.1 and WP_228941230.1.
- 2 H+ [extracellular space] + Sodium [cytosol] => 2 H+ [cytosol] + Sodium [extracellular space]. Sodium proton antiporter (H:NA is 2), encoded by WP_228941561.1 or (WP_228941561.1 and WP_228941562.1).
- 2 H+ [periplasm] + Sodium [cytosol] => 2 H+ [cytosol] + Sodium [periplasm]. Sodium proton antiporter (H:NA is 2) (periplasm), encoded by WP_056903216.1.
- H+ + Ammonia <=> Ammonium in the cytosol. Ammomnium proton dissociation, spontaneous (no gene).
- (S)-3-Methyl-2-oxopentanoate + CoA + 4 H+ + NAD+ => CO_2 + 2-methylbutanoyl-CoA + NADH in the cytosol. OIVD2E, no gene assigned.
- FAD + 2-methylbutanoyl-CoA => Trans-2-Methylbut-2-enoyl-CoA + FADH2 + 4 H+ in the cytosol. MB2CFO, encoded by WP_056863987.1 or WP_228942211.1.
- 5-Carboxy-2-oxohept-3-enedioate + H+ => 2-Hydroxyhepta-2-4-dienedioate + CO_2 in the cytosol. OPET decarboxylase, encoded by WP_228943191.1.
- 5-Carboxy-2-oxohept-3-enedioate + H+ => 2-Hydroxyhepta-2-4-dienedioate + CO_2 in the cytosol. 5 carboxy 2 oxohept 3 enedioate decarboxylation, encoded by WP_228943191.1.
- Ornithine => D-Ornithine in the cytosol. ORNR, encoded by WP_228941436.1.
- Phenethylamine [extracellular space] <=> Phenethylamine [periplasm]. Phenethylamine transport via diffusion (extracellular to periplasm), no gene assigned.
- Pentanesulfonate [extracellular space] <=> Pentanesulfonate [periplasm]. Pentasulfonate transport via diffusion  extracellular to periplasm, no gene assigned.
- Maltose + Phosphate => H_2O + Maltose 6'-phosphate in the cytosol. MNXR86162, encoded by WP_056862289.1.
- 10 Phenyldecanoic acid [extracellular space] => 10 Phenyldecanoic acid [periplasm]. 1  Phenyldecanoic acid transport via diffusion  extracellular to periplasm, no gene assigned.
- ATP [cytosol] + CoA [cytosol] + H+ [periplasm] + 10 Phenyldecanoic acid [periplasm] => AMP [cytosol] + H+ [cytosol] + Phenyl Decanoyl CoA Phe C100CoA [cytosol] + Diphosphate [cytosol]. Fatty acid  CoA ligase  Phenyl decanoate transport via vectoral Co A coupling, no gene assigned.
- 9 Phenylnonanoic acid [extracellular space] => 9 Phenylnonanoic acid [periplasm]. 9 Phenylnonanoic acid transport via diffusion  extracellular to periplasm, no gene assigned.
- ATP [cytosol] + CoA [cytosol] + H+ [periplasm] + 9 Phenylnonanoic acid [periplasm] => AMP [cytosol] + H+ [cytosol] + Phenyl nonanoyl CoA Phe C90CoA [cytosol] + Diphosphate [cytosol]. Fatty acid  CoA ligase  Phenyl nonanoate transport via vectoral Co A coupling, no gene assigned.
- H+ [extracellular space] + Phosphate [extracellular space] => H+ [cytosol] + Phosphate [cytosol]. Phosphate reversible transport via symport, encoded by WP_056863412.1.
- H+ [periplasm] + Phosphate [periplasm] => H+ [cytosol] + Phosphate [cytosol]. Phosphate reversible transport via symport (periplasm), encoded by WP_056863412.1.
- Sodium [periplasm] + Propionate (n-C3:0) [periplasm] => Sodium [cytosol] + Propionate (n-C3:0) [cytosol]. Na+/Propionate symporter (periplasm), encoded by WP_228942936.1.
- ATP + Phosphate => ADP + Diphosphate in the cytosol. Polyphosphate kinase, encoded by WP_228942055.1.
- ATP + Diphosphate => ADP + Inorganic triphosphate in the cytosol. Polyphosphate kinase, encoded by WP_228942055.1 or WP_228942511.1.
- L-Prolinylglycine [extracellular space] <=> L-Prolinylglycine [periplasm]. L-Prolinylglycine transport via diffusion (extracellular to periplasm), no gene assigned.
- L-Proline [extracellular space] <=> L-Proline [periplasm]. L-proline transport via diffusion (extracellular to periplasm), no gene assigned.
- Pyruvate [extracellular space] <=> Pyruvate [periplasm]. Pyruvate transport via diffusion (extracellular to periplasm), no gene assigned.
- Sodium [periplasm] + Pyruvate [periplasm] => Sodium [cytosol] + Pyruvate [cytosol]. Pyruvate transport via sodium symport, encoded by WP_228942936.1.
- 2 O_2 + Ubiquinol-8 => 2 H+ + 2 Superoxide anion + Ubiquinone-8 in the cytosol. Quinol monooxygenase (Ubiquinol-8), encoded by WP_228943363.1.
- H+ [extracellular space] + Raffinose [extracellular space] => H+ [cytosol] + Raffinose [cytosol]. Raffinose transport in via proton symport, no gene assigned.
- 3 Hydroxy 4Z decenic acid [periplasm] <=> 3 Hydroxy 4Z decenic acid [extracellular space]. R 3 Hydroxy acid transport diffusion C101  extracellular to periplasm, no gene assigned.
- 3 Hydroxy 4Z decenic acid [periplasm] <=> 3 Hydroxy 4Z decenic acid [cytosol]. R 3 Hydroxy acid transport diffusion C101   periplasm, no gene assigned.
- 3 Hydroxy 4Z decenic acid + ATP + CoA => 3 Hydroxy 4Z decenoyl CoA + AMP + Diphosphate in the cytosol. R 3 Hydroxyacid Acyl CoA Synthetase  C101, no gene assigned.
- H+ [periplasm] + Salmochelin-S4-Fe-III [extracellular space] => H+ [cytosol] + Salmochelin-S4-Fe-III [periplasm]. Salmochelin S4 Fe III transport via ton system extracellular, no gene assigned.
- Salicylate [extracellular space] <=> Salicylate [cytosol]. SALCt, no gene assigned.
- Selenate [extracellular space] <=> Selenate [periplasm]. Selenate transport via diffusion (extracellular to periplasm), no gene assigned.
- 2 H+ [periplasm] + Selenate [periplasm] => 2 H+ [cytosol] + Selenate [cytosol]. Selenate transport via proton symport (periplasm), encoded by WP_228941716.1.
- Selenite [extracellular space] <=> Selenite [periplasm]. Selenite transport via diffusion (extracellular to periplasm), no gene assigned.
- H+ [periplasm] + Selenite [periplasm] => H+ [cytosol] + Selenite [cytosol]. Selenite transport via proton symport (periplasm), encoded by WP_228941716.1.
- Sulfite [extracellular space] <=> Sulfite [periplasm]. Sulfite transport via diffusion (extracellular to periplasm), no gene assigned.
- H+ [extracellular space] + Spermidine [cytosol] => H+ [cytosol] + Spermidine [extracellular space]. Spermidine transport in via proton antiport, no gene assigned.
- H+ [periplasm] + Spermidine [cytosol] => H+ [cytosol] + Spermidine [periplasm]. Spermidine transport out via proton antiport (periplasm), no gene assigned.
- Sucrose [extracellular space] <=> Sucrose [periplasm]. Sucrose transport transport via diffusion (extracellular to periplasm), no gene assigned.
- Sulfoacetate [extracellular space] <=> Sulfoacetate [periplasm]. Sulfoaceate transport via diffusion (extracellular to periplasm), no gene assigned.
- D-tartrate [extracellular space] <=> D-tartrate [cytosol]. D-tartrate transport (transport mechanism unknown - evidence from biolog data), no gene assigned.
- D-tartrate => H_2O + Oxaloacetate in the cytosol. D(-)-tartrate dehydratase (EC 4.2.1.81), encoded by WP_200918912.1.
- Tetrathionate [extracellular space] <=> Tetrathionate [periplasm]. Tetrathionate transport via diffusion extracellular to periplasm, no gene assigned.
- 2-Demethylmenaquinol 8 [cytosol] + Tetrathionate [periplasm] => 2-Demethylmenaquinone 8 [cytosol] + 2 H+ [periplasm] + 2 Thiosulfate [periplasm]. Tetrathionate Dehydrogenase Demethylmenaquinol 8 periplasm, no gene assigned.
- 2-Demethylmenaquinone 8 + S-Adenosyl-L-methionine + H+ => S-Adenosyl-L-homocysteine + Menaquinol 8 in the cytosol. S-adenosylmethione:2-demthylmenaquinone methyltransferase (menaquinone 8), encoded by WP_228943164.1.
- Thiamin [extracellular space] <=> Thiamin [periplasm]. Thiamine transport via diffusion (extracellular to periplasm), no gene assigned.
- L-Allo-threonine => Acetaldehyde + Glycine in the cytosol. L-allo-Threonine Aldolase, encoded by WP_056862485.1 or WP_228942059.1.
- 2 4 6 Trinitrotoluene [extracellular space] => 2 4 6 Trinitrotoluene [periplasm]. Trinitrotoluene transport via diffusion  extracellular to periplasm  irreversible, no gene assigned.
- 2 4 6 Trinitrotoluene [periplasm] => 2 4 6 Trinitrotoluene [cytosol]. Trinitrotoluene transport via diffusion  periplasm to cytosol  irreversible, no gene assigned.
- H+ + 2 NADPH + 2 4 6 Trinitrotoluene => 4 Hydroxylamino 2 6 dinitrotoluene + H_2O + 2 NADP+ in the cytosol. TNT nitroreductase 4 Hydroxylamino 2 6 dinitrotoluene, encoded by WP_193661385.1 or WP_228941112.1 or WP_228942742.1 or WP_228943277.1.
- 4 Hydroxylamino 2 6 dinitrotoluene + 2 4 6 trinitrotoluene Meisenheimer dihydride complex => N N bis 3 5 dinitrotolyl amine + H_2O + Nitrite in the cytosol. 2 4 6 dinitrotoluene meisenheimer dihydrideTNT derived hydroxylamines condensation, spontaneous (no gene).
- N N bis 3 5 dinitrotolyl amine [cytosol] + H+ [periplasm] => N N bis 3 5 dinitrotolyl amine [extracellular space] + H+ [cytosol]. N N bis 3 5 dinitrotolyl  amine extrusion pump, no gene assigned.
- 4 H+ + 3 NADH + Nitrite => H_2O + 3 NAD+ + Ammonium hydroxide in the cytosol. Nitrite reductase (NADH), encoded by WP_056903220.1 and WP_228942940.1.
- H+ + 2 NADH + 2 4 6 Trinitrotoluene => 4 Hydroxylamino 2 6 dinitrotoluene + H_2O + 2 NAD+ in the cytosol. TNT nitroreductase 4 Hydroxylamino 2 6 dinitrotoluene, encoded by WP_228943277.1.
- H+ + 2 NADPH + 2 4 6 Trinitrotoluene => 2 Hydroxylamino 4 6 dinitrotoluene + H_2O + 2 NADP+ in the cytosol. TNT nitroreductase 2 Hydroxylamino 4 6 dinitrotoluene, encoded by WP_193661385.1 or WP_228941112.1 or WP_228943277.1.
- 2 Hydroxylamino 4 6 dinitrotoluene + 2 4 6 trinitrotoluene Meisenheimer dihydride complex => N 2 methyl 3 5 dinitrophenyl 4 methyl 3 5 dinitroaniline + H_2O + Nitrite in the cytosol. 2 4 6 dinitrotoluene meisenheimer dihydrideTNT derived hydroxylamines condensation, spontaneous (no gene).
- N 2 methyl 3 5 dinitrophenyl 4 methyl 3 5 dinitroaniline [cytosol] + H+ [periplasm] => N 2 methyl 3 5 dinitrophenyl 4 methyl 3 5 dinitroaniline [extracellular space] + H+ [cytosol]. N  2 methyl 3 5 dinitrophenyl  4 methyl 3 5 dinitroaniline extrusion pump, no gene assigned.
- H+ + 2 NADH + 2 4 6 Trinitrotoluene => 2 Hydroxylamino 4 6 dinitrotoluene + H_2O + 2 NAD+ in the cytosol. TNT nitroreductase 2 Hydroxylamino 4 6 dinitrotoluene, encoded by WP_228943277.1.
- H+ + NADPH + 2 2 4 6 Trinitrotoluene => NADP+ + 2 2 4 6 Trinitrotoluene Meisenheimer monohydride complex in the cytosol. TNT nitroreductase Meisenheimer monohydride complex forming, encoded by WP_228943277.1.
- H+ + NADPH + 2 2 4 6 Trinitrotoluene Meisenheimer monohydride complex => NADP+ + 2 2 4 6 trinitrotoluene Meisenheimer dihydride complex in the cytosol. TNT nitroreductase Meisenheimer dihydride complex forming, encoded by WP_228943277.1.
- Phosphate + Trehalose => D-Glucose 1-phosphate + D-Glucose in the cytosol. TREP, encoded by WP_228943286.1.
- UDP-N-acetyl-D-glucosamine <=> UDP-N-acetyl-D-galactosamine in the cytosol. UDP-N-acetylglucosamine 4-epimerase (EC 5.1.3.2, 5.1.3.7), encoded by WP_056864283.1.
- Undecaprenyl-diphospho-N-acetylmuramoyl-L-alanyl-gamma-D-glutamyl-L-lysyl-D-alanyl-D-alanine + UDP-N-acetyl-D-glucosamine <=> H+ + Undecaprenyl-diphospho-N-acetylmuramoyl-(N-acetylglucosamine)-L-alanyl-gamma-D-glutamyl-L-lysyl-D-alanyl-D-alanine + UDP in the cytosol. UDP-N-acetylglucosamine-N-acetylmuramyl-(pentapeptide)pyrophosphoryl-undecaprenol N-acetylglucosamine transferase, no gene assigned.
- Undecaprenyl phosphate [extracellular space] => Undecaprenyl phosphate [cytosol]. Undecaprenyl phosphate transport (external to cytoplasm), no gene assigned.
- H+ [periplasm] + Uracil [periplasm] => H+ [cytosol] + Uracil [cytosol]. Uracil transport in via proton symport (periplasm), encoded by WP_228941669.1.
- L-Xylulose 5-phosphate => L-Ribulose 5-phosphate in the cytosol. L-xylulose 5-phosphate 3-epimerase (EC 5.-.-.-, 5.1.3.22), no gene assigned.
- Uracil [extracellular space] + Xanthine [extracellular space] => Uracil [cytosol] + Xanthine [cytosol]. XANt3, encoded by WP_228942191.1.
- Zinc [extracellular space] => Zinc [cytosol]. Cation Diffusion Facilitator (Cdf) Tcdb:2.A.4.2.3, encoded by WP_228943510.1.
- (S)-2-Hydroxyglutarate + NAD+ <=> 2-Oxoglutarate + H+ + NADH in the cytosol. (S)-alpha-hydroxyglutarate dehydrogenase (EC 1.1.1.272, 1.1.1.399), encoded by WP_228942974.1.
- 2-Oxoglutarate + Glutarate + O_2 => (S)-2-Hydroxyglutarate + CO_2 + Succinate in the cytosol. Glutarate hydroxylase, no gene assigned.
- Ampicillin [periplasm] + H+ [periplasm] => Ampicillin [extracellular space] + H+ [cytosol]. Ampicilin  transport out via proton antiport TtgABC system  periplasmexternal, encoded by WP_056865225.1.
- Ampicillin [extracellular space] <=> Ampicillin [periplasm]. Ampicilin transport  extracellular, no gene assigned.
- Arsenite [cytosol] + H+ [periplasm] => Arsenite [periplasm] + H+ [cytosol]. Arsenite transporter via proton antiport  periplasm, encoded by WP_228941340.1.
- Arsenite [cytosol] + Sodium [periplasm] => Arsenite [periplasm] + Sodium [cytosol]. Arsenite transporter via sodium antiport (periplasm), encoded by WP_228942518.1.
- Arsenite [cytosol] <=> Arsenite [extracellular space]. Arsenite transport via diffusion (extracellular to cytoplasm), no gene assigned.
- Arsenate [periplasm] + H+ [periplasm] => Arsenate [cytosol] + H+ [cytosol]. Arsenate reversible transport via symport (periplasm), encoded by WP_056863412.1.
- Arsenate [cytosol] + Sodium [periplasm] => Arsenate [periplasm] + Sodium [cytosol]. Arsenate transporter via sodium antiport (periplasm), encoded by WP_228942518.1.
- Arsenate + 2 H+ + Reduced thioredoxin => Arsenite + H_2O + Oxidized thioredoxin in the cytosol. Arsenate reductase (thioredoxin) (EC 1.20.4.1, 1.20.4.4), encoded by WP_193666295.1.
- Cadmium [cytosol] + H+ [periplasm] => Cadmium [periplasm] + H+ [cytosol]. Cadmium (Cd+2) transport out via proton antiport (periplasm), encoded by WP_228942652.1.
- Cadmium [periplasm] => Cadmium [cytosol]. Cadmium (+2) transport in via permease (no H+), no gene assigned.
- Chloramphenicol [cytosol] + H+ [periplasm] => Chloramphenicol [extracellular space] + H+ [cytosol]. Chloramphenicol extrusion, encoded by WP_056865225.1.
- Chloramphenicol [extracellular space] <=> Chloramphenicol [periplasm]. Chloramphenicol transport via diffusion (extracellular to periplasm), no gene assigned.
- Chloramphenicol [periplasm] => Chloramphenicol [cytosol]. Chloramphenicol transport via diffusion  periplasm to cytosol, no gene assigned.
- Chloramphenicol [periplasm] + H+ [periplasm] => Chloramphenicol [extracellular space] + H+ [cytosol]. Chloramphenicol transport via TolC system, encoded by WP_056865225.1.
- 2 H+ [cytosol] + Menaquinol 7 [cytosol] + 0.5 O_2 [cytosol] => H_2O [cytosol] + 2 H+ [extracellular space] + Menaquinone 7 [cytosol]. Menaquinol oxidase  71 protons, encoded by WP_056863454.1 or WP_228942670.1.
- FADH2 [cytosol] + 2 H+ [extracellular space] + Menaquinone 7 [cytosol] => FAD [cytosol] + 2 H+ [cytosol] + Menaquinol 7 [cytosol]. Succinate dehydrogenase, no gene assigned.
- 2 H+ [cytosol] + Menaquinol 7 [cytosol] + Nitrate [cytosol] => H_2O [cytosol] + 2 H+ [extracellular space] + Menaquinone 7 [cytosol] + Nitrite [cytosol]. Nitrate reductase, encoded by WP_228942950.1.
- Farnesyl diphosphate + 7 Isopentenyl diphosphate => (E,E,E,E,E,E,E,Z,Z) Decaprenyl diphosphate + 7 Diphosphate in the cytosol. DCPDPS, no gene assigned.
- (E,E,E,E,E,E,E,Z,Z) Decaprenyl diphosphate + H+ + Isopentenyl diphosphate => Diphosphate + Undecaprenyl diphosphate in the cytosol. UDPDPS2, encoded by WP_193661023.1.
- Hydrogen sulfide [cytosol] <=> Hydrogen sulfide [extracellular space]. H2s transport (diffusion), spontaneous (no gene).
- 2 H+ + Hmbpp c + NADH => H_2O + Isopentenyl diphosphate + NAD+ in the cytosol. HMEDR, encoded by WP_056904715.1.
- Geranylgeranyl diphosphate + H+ + 7 Isopentenyl diphosphate => 7 Diphosphate + Undecaprenyl diphosphate in the cytosol. IPDPUDCT, encoded by WP_193661023.1.
- H+ [periplasm] + L-Homoserine [cytosol] => H+ [cytosol] + L-Homoserine [periplasm]. L-homoserineserine efflux via proton symport, encoded by WP_056863777.1.
- H+ [periplasm] + L-Homoserine [periplasm] => H+ [cytosol] + L-Homoserine [cytosol]. L homoserine via proton symport, no gene assigned.
- L-Methionine Sulfoxide + Reduced thioredoxin => H_2O + L-Methionine + Oxidized thioredoxin in the cytosol. L-methionine-S-oxide reductase (EC 1.8.4.13, 1.8.4.14), encoded by WP_165699054.1 or WP_228941367.1 or WP_228941373.1 or (WP_165699054.1 and WP_228941373.1) or (WP_228941367.1 and WP_228941373.1).
- L-methionine-R-sulfoxide + Reduced thioredoxin => H_2O + L-Methionine + Oxidized thioredoxin in the cytosol. L-methionine-R-sulfoxide reductase (EC 1.8.4.14), encoded by WP_165699054.1 or WP_228941367.1 or WP_228941373.1 or WP_228942965.1 or (WP_165699054.1 and WP_228941373.1) or (WP_228941367.1 and WP_228941373.1).
- H+ [periplasm] + M-Xylene [cytosol] => H+ [cytosol] + M-Xylene [extracellular space]. M xylene  transport out via proton antiport  cytosolexternal, encoded by WP_056865225.1.
- M-Xylene [extracellular space] <=> M-Xylene [periplasm]. M xylene  outer membrane porin transport, no gene assigned.
- H+ [periplasm] + M-Xylene [periplasm] => H+ [cytosol] + M-Xylene [extracellular space]. M xylene transport out via proton antiport  periplasmexternal, encoded by WP_056865225.1.
- M-Xylene [periplasm] <=> M-Xylene [cytosol]. Passive diffusion, no gene assigned.
- H+ [periplasm] + P-methyltoluene [cytosol] => H+ [cytosol] + P-methyltoluene [extracellular space]. P xylene  transport out via proton antiport  cytosolexternal, encoded by WP_056865225.1.
- P-methyltoluene [extracellular space] <=> P-methyltoluene [periplasm]. P xylene  outer membrane porin transport, no gene assigned.
- H+ [periplasm] + P-methyltoluene [periplasm] => H+ [cytosol] + P-methyltoluene [extracellular space]. P xylene transport out via proton antiport  periplasmexternal, encoded by WP_056865225.1.
- P-methyltoluene [periplasm] => P-methyltoluene [cytosol]. P methyltoluene passive diffusion, no gene assigned.
- Ring 1,2-epoxyphenylacetyl-CoA <=> 2-oxepin-2(3H)-ylideneacetyl-CoA in the cytosol. Ring 1,2-epoxyphenylacetyl-CoA isomerase (oxepin-CoA forming), encoded by WP_056863942.1 or WP_228941688.1.
- H+ [periplasm] + Toluene [cytosol] => H+ [cytosol] + Toluene [extracellular space]. Toluene  transport out via proton antiport  cytosolexternal, encoded by WP_056865225.1.
- Toluene [extracellular space] <=> Toluene [periplasm]. Toluene  outer membrane porin transport, no gene assigned.
- H+ [periplasm] + Toluene [periplasm] => H+ [cytosol] + Toluene [extracellular space]. Toluene transport out via proton antiport  periplasmexternal, encoded by WP_056865225.1.
- Toluene [periplasm] => Toluene [cytosol]. Toluene transport via diffusion, no gene assigned.
- H+ [periplasm] + Toluene [cytosol] => H+ [cytosol] + Toluene [periplasm]. Toluene  transport out via proton antiport  cytosolperiplasm, encoded by WP_228942666.1.
- H+ [periplasm] + Tetracycline [periplasm] => H+ [cytosol] + Tetracycline [cytosol]. Tetracycline transport, no gene assigned.
- H+ [periplasm] + Tetracycline [cytosol] => H+ [cytosol] + Tetracycline [extracellular space]. Tetracycline transport via TtgABC  system, encoded by WP_056865225.1.
- Tetracycline [extracellular space] <=> Tetracycline [periplasm]. Tetracycline transport via diffusion (extracellular to periplasm), no gene assigned.
- H+ [periplasm] + Tetracycline [periplasm] => H+ [cytosol] + Tetracycline [extracellular space]. Tetracycline transport via TolC system, encoded by WP_056865225.1.
- H+ [periplasm] + Tetracycline [cytosol] => H+ [cytosol] + Tetracycline [periplasm]. Tetracycline Efflux  MSF, encoded by WP_228942666.1.
- H+ [extracellular space] + Tetracycline [cytosol] => H+ [cytosol] + Tetracycline [extracellular space]. Tetracyline/H+ Antiport, encoded by WP_228942387.1.

Subsystem: G